Exchange and demand reactions in Lactobacillus paracasei ATCC 334
Subsystem of EMBL GEMs Lactobacillus paracasei ATCC 334, a genome-scale metabolic model of Lactobacillus paracasei ATCC 334. It holds 166 reactions.

Boundary reactions, extracellular space, both ways: D-Glucose; H2O; 2',3'-Cyclic AMP; 2',3'-Cyclic CMP; 2',3'-Cyclic GMP; 2',3'-Cyclic UMP; 2-Dehydro-D-gluconate; H+; 2 Hydroxymethyl phenol; 2-Phosphoglycolate; 3,4-Dihydroxybenzoate; L-Leucine; 3'-AMP; 3'-cmp; 3'-GMP; 3'-UMP; L-Alanine; Chloride; L-alanine-D-glutamate-meso-2,6-diaminoheptanedioate-D-alanine; Dextrin; L-Arabinose; L Arabinitol; Acetaldehyde; Choline; N-Acetylmuramate; N-Acetylneuraminate; Phosphate; Riboflavin; Adenosine; Ammonium; Adenine; Agmatine; 2-Oxoglutarate; L-Malate; D-Alanyl-D-alanine; D-Alanine; L-Glutamine; Glycine; L-Serine; L-Threonine; L-Arginine; Allantoin; Cys-Gly; Maltose; N-Acetyl-D-glucosamine(anhydrous)N-Acetylmuramic acid; D Arabinose; Fe3+; Arbutin; L-Lysine; Ornithine; L-Ascorbate; L-Phenylalanine; Potassium; L-Proline; Beta-Alanine; Cellobiose; Methanol; Alpha Methyl D glucoside; Beta Methylglucoside; Butanesulfonate; Benzoate; Calcium; Cellulose (n=6 repeating units); Choline sulfate; Chorismate; Citrate; Magnesium; Mn2+; Co2+; Zinc; Succinate; CO2; L-Carnitine; Cu2+; O2; L-Glutamate; Cytidine; Diacetyl; 2-Dehydro-3-deoxy-D-gluconate; D-Lactate; Deoxyribose; D-Serine; Ethanolamine; Fe2+; Enterochelin; Fe-enterobactin; Folate; D-Fructose; Fumarate; D-Glucosamine; D-Gluconate; D Gluconate; D-Glucuronate; Beta-1,3/1,4-glucan (Barley, n=6, Glc beta1->3,4 Glc); Beta-1,3/1,4-glucan (Barley, n=4, Glc beta1->3,4 Glc); Glycerol 3-phosphate; D-Glyceraldehyde; Glycine betaine; Glycerol; Guanosine; Guanine; Hydrogen sulfide; 3-hydroxycinnamic acid; 4-Hydroxyphenylacetate; 3-(3-hydroxy-phenyl)propionate; Hydroquinone; Hypoxanthine; Isocitrate; Indole 3 acetaldehyde; L-Idonate; L-Isoleucine; Myo-Inositol; Lactose; L-Lactate; Laminaribiose; Maltoheptaose; D-Mannose; Two linked disacharide pentapeptide murein units (uncrosslinked, middle of chain); Two disacharide linked murein units, pentapeptide crosslinked tetrapeptide (A2pm->D-ala) (middle of chain); Two disacharide linked murein units, pentapeptide corsslinked tripeptide (A2pm->A2pm) (middle of chain); Three linked disacharide pentapeptide murein units (uncrosslinked, middle of chain); Three disacharide linked murein units (pentapeptide crosslinked tetrapeptide (A2pm->D-ala) tetrapeptide corsslinked tetrapeptide (A2pm->D-ala)) (middle of chain); Two disacharide linked murein units, tetrapeptide corsslinked tetrapeptide (A2pm->D-ala) (middle of chain); Three disacharide linked murein units (tetrapeptide crosslinked tetrapeptide (A2pm->D-ala) & tetrapeptide corsslinked tetrapeptide (A2pm->D-ala)) (middle of chain); Two linked disacharide pentapeptide and tetrapeptide murein units (uncrosslinked, middle of chain); Two linked disacharide tetrapeptide murein units (uncrosslinked, middle of chain); Two linked disacharide tetrapeptide and tripeptide murein units (uncrosslinked, middle of chain); Two linked disacharide pentapeptide and tripeptide murein units (uncrosslinked, middle of chain); L-Methionine; L Methionine S oxide; D-Mannitol; Undecaprenyl-diphospho-N-acetylmuramoyl-(N-acetylglucosamine)-L-ala-D-glu-meso-2,6-diaminopimeloyl-D-ala-D-ala; Undecaprenyl diphosphate; Nicotinate; NMN; Nitrite; Uridine; Undecaprenyl diphosphate galactose-rhamnose-mannose-abequose-acetyl; Phthiocerol dimycocerosate A (Mtb); (R)-Pantothenate; O-Phospho-L-serine; Putrescine; Pyruvate; Quinate; Urate; L-Valine; Raffinose; Ribitol; Spermidine; Urea.
Boundary reactions, extracellular space, both ways: D-Ribose; Salicin; Shikimate; Sulfur; Sucrose; Thiamin; Trimethylamine; Trimethylamine N-oxide; Trehalose; Undecaprenyl phosphate; Uracil; Xanthine.
Boundary reactions, cytosol, leaves the system: 2-Octaprenyl-6-hydroxyphenol; 5'-deoxyribose; 4-hydroxy-5-methyl-3(2H)-furanone; Lipoate (protein bound).